Roseburia intestinalis L1-82 (danielriosgarza/hungerGamesModel): Glyoxylate and dicarboxylate metabolism
Organism: Roseburia intestinalis
3 reactions and 6 genes.

1. lacaldehyde reductase (S-propane-1,2-diol forming), EC 1.1.1.77
   H+ + (S)-lactaldehyde + NADH ⇌ (S)-propane-1,2-diol + NAD+  (cytoplasm)
   Genes: 536231.75.peg.1366

2. Phosphoglycolate Phosphatase, EC 3.1.3.18
   2-phosphonatoglycolate(3-) + H2O → glycolate + phosphate  (cytoplasm)
   Genes: 536231.75.peg.3939 or 536231.75.peg.2838

3. L(+)-tartrate dehydratase, EC 4.2.1.32
   L-tartrate → H2O + Oxaloacetate  (cytoplasm)
   Genes: (536231.75.peg.4241 and 536231.75.peg.4240) or 536231.75.peg.20

Genes: 536231.75.peg.1366, 536231.75.peg.3939, 536231.75.peg.2838, 536231.75.peg.4241, 536231.75.peg.4240, 536231.75.peg.20